Transport, ABC system in an organism or community that the file does not name
Subsystem of SRR9206439.asm1 (Gibbons-Lab/2021_microbiome_course_data), a genome-scale metabolic model of an organism or community that the file does not name. It holds 7 reactions and 6 genes.
The model file names no subsystems; reactions are grouped by the subsystem or pathway that their identifiers have in BiGG, VMH, KEGG or MetaCyc, so a group may be only a fragment of its pathway.

reaction | equation | compartment | EC | gene rule | PMID
GABA transport via ABC system  periplasm | 4-Aminobutanoate [periplasm] + ATP [cytosol] + H2O [cytosol] -> 4-Aminobutanoate [cytosol] + ADP [cytosol] + H+ [cytosol] + Phosphate [cytosol] | several | - | k141_3_6 | -
L Alaninylglutamate  LalaLglu  transport via ABC system  periplasm | L-alanine-L-glutamate [periplasm] + ATP [cytosol] + H2O [cytosol] -> L-alanine-L-glutamate [cytosol] + ADP [cytosol] + H+ [cytosol] + Phosphate [cytosol] | several | - | k141_31_138 | -
Carnosine transport via ABC system  periplasm | ATP [cytosol] + L-Carnosine [periplasm] + H2O [cytosol] -> ADP [cytosol] + L-Carnosine [cytosol] + H+ [cytosol] + Phosphate [cytosol] | several | - | k141_31_138 | -
Phenylacetaldehyde transport via ABC system  periplasm | ATP [cytosol] + H2O [cytosol] + Phenylacetaldehyde [periplasm] -> ADP [cytosol] + H+ [cytosol] + Phenylacetaldehyde [cytosol] + Phosphate [cytosol] | several | - | k141_100_28 | -
Phenyl ethylamine transport via ABC system  periplasm | ATP [cytosol] + H2O [cytosol] + Phenethylamine [periplasm] -> ADP [cytosol] + H+ [cytosol] + Phenethylamine [cytosol] + Phosphate [cytosol] | several | - | k141_100_28 | -
Siroheme transport via ABC system  periplasm to cytosol | ATP [cytosol] + H2O [cytosol] + Siroheme [periplasm] -> ADP [cytosol] + H+ [cytosol] + Phosphate [cytosol] + Siroheme [cytosol] | several | - | k141_106_87 and k141_108_264 | -
Urea transport via ABC system (periplasm) | ATP [cytosol] + H2O [cytosol] + Urea [periplasm] -> ADP [cytosol] + H+ [cytosol] + Phosphate [cytosol] + Urea [cytosol] | several | - | k141_106_34 | -

Genes: k141_3_6, k141_31_138, k141_100_28, k141_106_87, k141_108_264, k141_106_34